A KEGG organism pathway
Organism: Mongoliitalea daihaiensis (Prokaryotes > Bacteria > Bacteroidota > Mongoliitalea) (part 1 of 3)
Derived from the reference map by orthology, which does not show that the pathway is active here.

Reaction sequence 1:
(1) L-Glutamate <=> L-Glutamyl-tRNA(Glu). tRNA(Glu) + L-Glutamate + ATP <=> L-Glutamyl-tRNA(Glu) + Diphosphate + AMP (R05578, EC 6.1.1.17). Catalysed by glutamyl-tRNA synthetase: IPZ59_01885.
(2) L-Glutamyl-tRNA(Glu) <=> (S)-4-Amino-5-oxopentanoate. L-Glutamyl-tRNA(Glu) + NADPH + H+ <=> (S)-4-Amino-5-oxopentanoate + tRNA(Glu) + NADP+ (R04109, EC 1.2.1.70). Catalysed by glutamyl-tRNA reductase: IPZ59_10520.
(3) (S)-4-Amino-5-oxopentanoate <=> 5-Aminolevulinate. 5-Aminolevulinate <=> (S)-4-Amino-5-oxopentanoate (R02272, EC 5.4.3.8). Catalysed by glutamate-1-semialdehyde 2,1-aminomutase: hemL (IPZ59_18175).
(4) 5-Aminolevulinate <=> Porphobilinogen. 2 5-Aminolevulinate <=> Porphobilinogen + 2 H2O (R00036, EC 4.2.1.24). Catalysed by porphobilinogen synthase: hemB (IPZ59_07545).
(5) Porphobilinogen <=> Hydroxymethylbilane. 4 Porphobilinogen + H2O <=> Hydroxymethylbilane + 4 Ammonia (R00084, EC 2.5.1.61). Catalysed by hydroxymethylbilane synthase: hemC (IPZ59_01045).
(6) Hydroxymethylbilane <=> Uroporphyrinogen III. Hydroxymethylbilane <=> Uroporphyrinogen III + H2O (R03165, EC 4.2.1.75). Catalysed by uroporphyrinogen-III synthase: IPZ59_06565.
(7) Uroporphyrinogen III <=> Coproporphyrinogen III. Uroporphyrinogen III <=> Coproporphyrinogen III + 4 CO2 (R03197, EC 4.1.1.37). Catalysed by uroporphyrinogen decarboxylase: hemE (IPZ59_01170).
(8) Coproporphyrinogen III <=> Protoporphyrinogen IX. Coproporphyrinogen III + Oxygen <=> Protoporphyrinogen IX + 2 CO2 + 2 H2O (R03220, EC 1.3.3.3). Catalysed by coproporphyrinogen III oxidase: hemF (IPZ59_16060). Alternatively: Coproporphyrinogen III + 2 S-Adenosyl-L-methionine <=> Protoporphyrinogen IX + 2 CO2 + 2 L-Methionine + 2 5'-Deoxyadenosine (R06895, EC 1.3.98.3). Catalysed by oxygen-independent coproporphyrinogen III oxidase: hemN (IPZ59_09890).
(9) Protoporphyrinogen IX => Protoporphyrin. Protoporphyrinogen IX + 3 Quinone <=> Protoporphyrin + 3 Hydroquinone (R09489, EC 1.3.5.3). Catalysed by menaquinone-dependent protoporphyrinogen oxidase: hemG (IPZ59_19845). Alternatively: Protoporphyrinogen IX + 3 Acceptor <=> Protoporphyrin + 3 Reduced acceptor (R12605, EC 1.3.99.-). Catalysed by protoporphyrinogen IX oxidase: IPZ59_19785.
(10) Protoporphyrin <=> Heme. Protoporphyrin + Fe2+ <=> Heme + 2 H+ (R00310, EC 4.98.1.1). Catalysed by protoporphyrin/coproporphyrin ferrochelatase: hemH (IPZ59_06805).

Reaction sequence 2:
(1) Pyruvate <=> (S)-2-Acetolactate. (S)-2-Acetolactate + CO2 <=> 2 Pyruvate (R00226, EC 2.2.1.6). Catalysed by acetolactate synthase I/II/III large subunit: ilvB (IPZ59_02430), IPZ59_17040; acetolactate synthase I/III small subunit: ilvN (IPZ59_02425).
(2) (S)-2-Acetolactate <=> 3-Hydroxy-3-methyl-2-oxobutanoic acid (R05071, EC 1.1.1.86). Catalysed by ketol-acid reductoisomerase: ilvC (IPZ59_02420).
(3) 3-Hydroxy-3-methyl-2-oxobutanoic acid <=> (R)-2,3-Dihydroxy-3-methylbutanoate. (R)-2,3-Dihydroxy-3-methylbutanoate + NADP+ <=> 3-Hydroxy-3-methyl-2-oxobutanoic acid + NADPH + H+ (R04440, EC 1.1.1.86). Catalysed by ketol-acid reductoisomerase: ilvC.
* Alternative to steps 2-3: (S)-2-Acetolactate => (R)-2,3-Dihydroxy-3-methylbutanoate. (R)-2,3-Dihydroxy-3-methylbutanoate + NADP+ <=> (S)-2-Acetolactate + NADPH + H+ (R04439, EC 1.1.1.86). Catalysed by ketol-acid reductoisomerase: ilvC.
(4) (R)-2,3-Dihydroxy-3-methylbutanoate <=> 3-Methyl-2-oxobutanoic acid. (R)-2,3-Dihydroxy-3-methylbutanoate <=> 3-Methyl-2-oxobutanoic acid + H2O (R04441, EC 4.2.1.9). Catalysed by dihydroxy-acid dehydratase: ilvD (IPZ59_02435).
(5) 3-Methyl-2-oxobutanoic acid <=> L-Valine. L-Valine + 2-Oxoglutarate <=> 3-Methyl-2-oxobutanoic acid + L-Glutamate (R01214, EC 2.6.1.42). Catalysed by branched-chain amino acid aminotransferase: IPZ59_10935, IPZ59_18570.
(6) New starting compound: 2-Oxobutanoate <=> (S)-2-Aceto-2-hydroxybutanoate. Pyruvate + 2-Oxobutanoate <=> (S)-2-Aceto-2-hydroxybutanoate + CO2 (R08648, EC 2.2.1.6). Catalysed by acetolactate synthase I/II/III large subunit: ilvB, IPZ59_17040; acetolactate synthase I/III small subunit: ilvN.
(7) (S)-2-Aceto-2-hydroxybutanoate <=> (R)-3-Hydroxy-3-methyl-2-oxopentanoate (R05069, EC 1.1.1.86). Catalysed by ketol-acid reductoisomerase: ilvC.
(8) (R)-3-Hydroxy-3-methyl-2-oxopentanoate <=> (R)-2,3-Dihydroxy-3-methylpentanoate. (R)-2,3-Dihydroxy-3-methylpentanoate + NADP+ <=> (R)-3-Hydroxy-3-methyl-2-oxopentanoate + NADPH + H+ (R05068, EC 1.1.1.86). Catalysed by ketol-acid reductoisomerase: ilvC.
(9) (R)-2,3-Dihydroxy-3-methylpentanoate <=> (S)-3-Methyl-2-oxopentanoic acid. (R)-2,3-Dihydroxy-3-methylpentanoate <=> (S)-3-Methyl-2-oxopentanoic acid + H2O (R05070, EC 4.2.1.9). Catalysed by dihydroxy-acid dehydratase: ilvD.
(10) (S)-3-Methyl-2-oxopentanoic acid <=> L-Isoleucine. L-Isoleucine + 2-Oxoglutarate <=> (S)-3-Methyl-2-oxopentanoic acid + L-Glutamate (R02199, EC 2.6.1.42). Catalysed by branched-chain amino acid aminotransferase: IPZ59_10935, IPZ59_18570.

Reaction sequence 3:
(1) 5-Phospho-alpha-D-ribose 1-diphosphate <=> 1-(5-Phospho-D-ribosyl)-ATP. 1-(5-Phospho-D-ribosyl)-ATP + Diphosphate <=> ATP + 5-Phospho-alpha-D-ribose 1-diphosphate (R01071, EC 2.4.2.17). Catalysed by ATP phosphoribosyltransferase: IPZ59_16550.
(2) 1-(5-Phospho-D-ribosyl)-ATP <=> Phosphoribosyl-AMP. 1-(5-Phospho-D-ribosyl)-ATP + H2O <=> Phosphoribosyl-AMP + Diphosphate (R04035, EC 3.6.1.31). Catalysed by phosphoribosyl-AMP cyclohydrolase / phosphoribosyl-ATP pyrophosphohydrolase: IPZ59_13575.
(3) Phosphoribosyl-AMP <=> 5-(5-Phospho-D-ribosylaminoformimino)-1-(5-phosphoribosyl)-imidazole-4-carboxamide. Phosphoribosyl-AMP + H2O <=> 5-(5-Phospho-D-ribosylaminoformimino)-1-(5-phosphoribosyl)-imidazole-4-carboxamide (R04037, EC 3.5.4.19). Catalysed by phosphoribosyl-AMP cyclohydrolase / phosphoribosyl-ATP pyrophosphohydrolase: IPZ59_13575.
(4) 5-(5-Phospho-D-ribosylaminoformimino)-1-(5-phosphoribosyl)-imidazole-4-carboxamide <=> N-(5'-Phospho-D-1'-ribulosylformimino)-5-amino-1-(5''-phospho-D-ribosyl)-4-imidazolecarboxamide (R04640, EC 5.3.1.16). Catalysed by phosphoribosylformimino-5-aminoimidazole carboxamide ribotide isomerase: IPZ59_04050, hisA (IPZ59_13565).
(5) N-(5'-Phospho-D-1'-ribulosylformimino)-5-amino-1-(5''-phospho-D-ribosyl)-4-imidazolecarboxamide <=> D-erythro-1-(Imidazol-4-yl)glycerol 3-phosphate. N-(5'-Phospho-D-1'-ribulosylformimino)-5-amino-1-(5''-phospho-D-ribosyl)-4-imidazolecarboxamide + L-Glutamine <=> D-erythro-1-(Imidazol-4-yl)glycerol 3-phosphate + 1-(5'-Phosphoribosyl)-5-amino-4-imidazolecarboxamide + L-Glutamate (R04558, EC 4.3.2.10). Catalysed by imidazole glycerol-phosphate synthase subunit HisF: hisF (IPZ59_13570); imidazole glycerol-phosphate synthase subunit HisH: hisH (IPZ59_13560).
(6) D-erythro-1-(Imidazol-4-yl)glycerol 3-phosphate <=> 3-(Imidazol-4-yl)-2-oxopropyl phosphate. D-erythro-1-(Imidazol-4-yl)glycerol 3-phosphate <=> 3-(Imidazol-4-yl)-2-oxopropyl phosphate + H2O (R03457, EC 4.2.1.19). Catalysed by imidazoleglycerol-phosphate dehydratase / histidinol-phosphatase: hisB (IPZ59_16565).
(7) 3-(Imidazol-4-yl)-2-oxopropyl phosphate <=> L-Histidinol phosphate. L-Histidinol phosphate + 2-Oxoglutarate <=> 3-(Imidazol-4-yl)-2-oxopropyl phosphate + L-Glutamate (R03243, EC 2.6.1.9). Catalysed by histidinol-phosphate aminotransferase: IPZ59_13805, hisC (IPZ59_16560), IPZ59_17575.
(8) L-Histidinol phosphate <=> L-Histidinol. L-Histidinol phosphate + H2O <=> L-Histidinol + Orthophosphate (R03013, EC 3.1.3.15). Catalysed by imidazoleglycerol-phosphate dehydratase / histidinol-phosphatase: hisB.
(9) L-Histidinol <=> L-Histidinal. L-Histidinol + NAD+ <=> L-Histidinal + NADH + H+ (R03012, EC 1.1.1.23). Catalysed by histidinol dehydrogenase: hisD (IPZ59_16555).
(10) L-Histidinal <=> L-Histidine. L-Histidinal + H2O + NAD+ <=> L-Histidine + NADH + H+ (R01163, EC 1.1.1.23). Catalysed by histidinol dehydrogenase: hisD.

Reaction sequence 4:
(1) L-Aspartate <=> 4-Phospho-L-aspartate. ATP + L-Aspartate <=> ADP + 4-Phospho-L-aspartate (R00480, EC 2.7.2.4). Catalysed by aspartate kinase: IPZ59_07885, IPZ59_08765; bifunctional aspartokinase / homoserine dehydrogenase 1: thrA (IPZ59_08075).
(2) 4-Phospho-L-aspartate <=> L-Aspartate 4-semialdehyde. L-Aspartate 4-semialdehyde + Orthophosphate + NADP+ <=> 4-Phospho-L-aspartate + NADPH + H+ (R02291, EC 1.2.1.11). Catalysed by aspartate-semialdehyde dehydrogenase: IPZ59_02700.
(3) L-Aspartate 4-semialdehyde <=> (2S,4S)-4-Hydroxy-2,3,4,5-tetrahydrodipicolinate. L-Aspartate 4-semialdehyde + Pyruvate <=> (2S,4S)-4-Hydroxy-2,3,4,5-tetrahydrodipicolinate + H2O (R10147, EC 4.3.3.7). Catalysed by 4-hydroxy-tetrahydrodipicolinate synthase: IPZ59_11745.
(4) (2S,4S)-4-Hydroxy-2,3,4,5-tetrahydrodipicolinate <=> 2,3,4,5-Tetrahydrodipicolinate. 2,3,4,5-Tetrahydrodipicolinate + NAD+ + H2O <=> (2S,4S)-4-Hydroxy-2,3,4,5-tetrahydrodipicolinate + NADH + H+ (R04198, EC 1.17.1.8). Catalysed by 4-hydroxy-tetrahydrodipicolinate reductase: dapB (IPZ59_12610). Alternatively: 2,3,4,5-Tetrahydrodipicolinate + NADP+ + H2O <=> (2S,4S)-4-Hydroxy-2,3,4,5-tetrahydrodipicolinate + NADPH + H+ (R04199, EC 1.17.1.8). Catalysed by 4-hydroxy-tetrahydrodipicolinate reductase: dapB.
(5) 2,3,4,5-Tetrahydrodipicolinate <=> LL-2,6-Diaminoheptanedioate. LL-2,6-Diaminoheptanedioate + 2-Oxoglutarate <=> 2,3,4,5-Tetrahydrodipicolinate + L-Glutamate + H2O (R07613, EC 2.6.1.83). Catalysed by LL-diaminopimelate aminotransferase: IPZ59_18015.
(6) LL-2,6-Diaminoheptanedioate <=> meso-2,6-Diaminoheptanedioate (R02735, EC 5.1.1.7). Catalysed by diaminopimelate epimerase: IPZ59_03545.
(7) meso-2,6-Diaminoheptanedioate <=> L-Lysine. meso-2,6-Diaminoheptanedioate <=> L-Lysine + CO2 (R00451, EC 4.1.1.20). Catalysed by diaminopimelate decarboxylase: lysA (IPZ59_03675).

Reaction sequence 5:
(1) Chorismate <=> Anthranilate. Chorismate + Ammonia <=> Anthranilate + Pyruvate + H2O (R00985, EC 4.1.3.27). Catalysed by anthranilate synthase component I: IPZ59_13515; anthranilate synthase component II: IPZ59_06680, IPZ59_13520. Alternatively: Chorismate + L-Glutamine <=> Anthranilate + Pyruvate + L-Glutamate (R00986, EC 4.1.3.27). Catalysed by anthranilate synthase component I: IPZ59_13515; anthranilate synthase component II: IPZ59_06680, IPZ59_13520.
(2) Anthranilate <=> N-(5-Phospho-D-ribosyl)anthranilate. N-(5-Phospho-D-ribosyl)anthranilate + Diphosphate <=> Anthranilate + 5-Phospho-alpha-D-ribose 1-diphosphate (R01073, EC 2.4.2.18). Catalysed by anthranilate phosphoribosyltransferase: trpD (IPZ59_13525).
(3) N-(5-Phospho-D-ribosyl)anthranilate <=> 1-(2-Carboxyphenylamino)-1-deoxy-D-ribulose 5-phosphate (R03509, EC 5.3.1.24). Catalysed by phosphoribosylanthranilate isomerase: IPZ59_13535.
(4) 1-(2-Carboxyphenylamino)-1-deoxy-D-ribulose 5-phosphate <=> Indoleglycerol phosphate. 1-(2-Carboxyphenylamino)-1-deoxy-D-ribulose 5-phosphate <=> Indoleglycerol phosphate + CO2 + H2O (R03508, EC 4.1.1.48). Catalysed by indole-3-glycerol phosphate synthase: trpC (IPZ59_13530).
(5) Indoleglycerol phosphate <=> L-Tryptophan. L-Serine + Indoleglycerol phosphate <=> L-Tryptophan + D-Glyceraldehyde 3-phosphate + H2O (R02722, EC 4.2.1.20). Catalysed by tryptophan synthase alpha chain: IPZ59_13545; tryptophan synthase beta chain: trpB (IPZ59_13540).

Reaction sequence 6:
(1) Acetyl-CoA + Oxaloacetate <=> Citrate. Citrate + CoA <=> Acetyl-CoA + H2O + Oxaloacetate (R00351, EC 2.3.3.1). Catalysed by citrate synthase: IPZ59_11585.
(2) Citrate <=> cis-Aconitate. Citrate <=> cis-Aconitate + H2O (R01325, EC 4.2.1.3). Catalysed by aconitate hydratase A / 2-methylisocitrate dehydratase: IPZ59_18860.
(3) cis-Aconitate <=> Isocitrate. Isocitrate <=> cis-Aconitate + H2O (R01900, EC 4.2.1.3). Catalysed by aconitate hydratase A / 2-methylisocitrate dehydratase: IPZ59_18860.
(4) Isocitrate <=> Glyoxylate. Isocitrate <=> Succinate + Glyoxylate (R00479, EC 4.1.3.1). Catalysed by isocitrate/methylisocitrate lyase: aceA (IPZ59_14055).
(5) Acetyl-CoA + Glyoxylate <=> (S)-Malate. (S)-Malate + CoA <=> Acetyl-CoA + H2O + Glyoxylate (R00472, EC 2.3.3.9). Catalysed by malate synthase: aceB (IPZ59_14050).
(6) (S)-Malate <=> Oxaloacetate. (S)-Malate + NAD+ <=> Oxaloacetate + NADH + H+ (R00342, EC 1.1.1.37). Catalysed by malate dehydrogenase: mdh (IPZ59_02295).

Reaction sequence 7:
(1) L-Aspartate <=> 4-Phospho-L-aspartate. Reaction R00480 (IPZ59_07885, IPZ59_08765, thrA), as in step 1 of reaction sequence 4.
(2) 4-Phospho-L-aspartate <=> L-Aspartate 4-semialdehyde. Reaction R02291 (IPZ59_02700), as in step 2 of reaction sequence 4.
(3) L-Aspartate 4-semialdehyde <=> L-Homoserine. L-Homoserine + NAD+ <=> L-Aspartate 4-semialdehyde + NADH + H+ (R01773, EC 1.1.1.3). Catalysed by bifunctional aspartokinase / homoserine dehydrogenase 1: thrA. Alternatively: L-Homoserine + NADP+ <=> L-Aspartate 4-semialdehyde + NADPH + H+ (R01775, EC 1.1.1.3). Catalysed by bifunctional aspartokinase / homoserine dehydrogenase 1: thrA.
(4) L-Homoserine <=> O-Phospho-L-homoserine. ATP + L-Homoserine <=> ADP + O-Phospho-L-homoserine (R01771, EC 2.7.1.39). Catalysed by homoserine kinase: IPZ59_08070.
(5) O-Phospho-L-homoserine <=> L-Threonine. O-Phospho-L-homoserine + H2O <=> L-Threonine + Orthophosphate (R01466, EC 4.2.3.1). Catalysed by threonine synthase: thrC (IPZ59_08065).

Reaction sequence 8 (genes listed for only part of it):
(1) Geranylgeranyl diphosphate <=> Prephytoene diphosphate. 2 Geranylgeranyl diphosphate <=> Diphosphate + Prephytoene diphosphate (R02065, EC 2.5.1.32). Catalysed by 15-cis-phytoene synthase: IPZ59_03505.
(2) Prephytoene diphosphate <=> 15-cis-Phytoene. Prephytoene diphosphate <=> Diphosphate + 15-cis-Phytoene (R04218, EC 2.5.1.32). Catalysed by 15-cis-phytoene synthase: IPZ59_03505.
(3) 15-cis-Phytoene <=> 15,9'-dicis-Phytofluene. Reaction R09653. No gene is listed for this step.
(4) 15,9'-dicis-Phytofluene <=> 9,15,9'-tricis-zeta-Carotene. Reaction R09654. No gene is listed for this step.
(5) 9,15,9'-tricis-zeta-Carotene <=> 9,9'-dicis-zeta-Carotene. Reaction R09655. No gene is listed for this step.
(6) 9,9'-dicis-zeta-Carotene <=> 7,9,9'-tricis-Neurosporene. Reaction R09656. No gene is listed for this step.
(7) 7,9,9'-tricis-Neurosporene <=> 7,9,7',9'-tetracis-Lycopene. Reaction R09658. No gene is listed for this step.
(8) 7,9,7',9'-tetracis-Lycopene <=> Lycopene. Reaction R07512. No gene is listed for this step.
(9) From the product of step 2: 15-cis-Phytoene <=> all-trans-Phytofluene. 15-cis-Phytoene + Acceptor <=> all-trans-Phytofluene + Reduced acceptor (R09692, EC 1.3.99.28, 1.3.99.29, 1.3.99.31). Catalysed by phytoene desaturase: crtI (IPZ59_03500).
(10) all-trans-Phytofluene <=> all-trans-zeta-Carotene. all-trans-Phytofluene + Acceptor <=> all-trans-zeta-Carotene + Reduced acceptor (R04787, EC 1.3.99.28, 1.3.99.29, 1.3.99.31). Catalysed by phytoene desaturase: crtI.
(11) all-trans-zeta-Carotene <=> all-trans-Neurosporene. all-trans-zeta-Carotene + Reduced acceptor + Oxygen <=> all-trans-Neurosporene + 2 H2O + Acceptor (R04798, EC 1.3.99.26, 1.3.99.28, 1.3.99.31). Catalysed by phytoene desaturase: crtI.
(12) all-trans-Neurosporene <=> Lycopene. all-trans-Neurosporene + Reduced acceptor + Oxygen <=> Lycopene + Acceptor + 2 H2O (R04800, EC 1.3.99.26, 1.3.99.31). Catalysed by phytoene desaturase: crtI.

Reaction sequence 9:
(1) 3-Methyl-2-oxobutanoic acid + Acetyl-CoA <=> alpha-Isopropylmalate. alpha-Isopropylmalate + CoA <=> Acetyl-CoA + 3-Methyl-2-oxobutanoic acid + H2O (R01213, EC 2.3.3.13). Catalysed by 2-isopropylmalate synthase: IPZ59_02415.
(2) alpha-Isopropylmalate <=> (2R,3S)-3-Isopropylmalate. alpha-Isopropylmalate <=> 2-Isopropylmaleate + H2O (R03968, EC 4.2.1.33). Catalysed by 3-isopropylmalate/(R)-2-methylmalate dehydratase large subunit: leuC (IPZ59_02410); 3-isopropylmalate/(R)-2-methylmalate dehydratase small subunit: leuD (IPZ59_02405). Then: (2R,3S)-3-Isopropylmalate <=> 2-Isopropylmaleate + H2O (R04001, EC 4.2.1.33). Catalysed by 3-isopropylmalate/(R)-2-methylmalate dehydratase large subunit: leuC; 3-isopropylmalate/(R)-2-methylmalate dehydratase small subunit: leuD.
(3) (2R,3S)-3-Isopropylmalate => 4-Methyl-2-oxopentanoate. (2R,3S)-3-Isopropylmalate + NAD+ <=> (2S)-2-Isopropyl-3-oxosuccinate + NADH + H+ (R04426, EC 1.1.1.85). Catalysed by 3-isopropylmalate dehydrogenase: leuB (IPZ59_02395). Then: 4-Methyl-2-oxopentanoate + CO2 <=> (2S)-2-Isopropyl-3-oxosuccinate (R01652). Non-enzymatic.

Reaction sequence 10:
(1) D-Glucose 1-phosphate <=> dTDP-glucose. dTTP + D-Glucose 1-phosphate <=> Diphosphate + dTDP-glucose (R02328, EC 2.7.7.24). Catalysed by glucose-1-phosphate thymidylyltransferase: rfbA (IPZ59_11075).
(2) dTDP-glucose <=> dTDP-4-oxo-6-deoxy-D-glucose. dTDP-glucose <=> dTDP-4-oxo-6-deoxy-D-glucose + H2O (R06513, EC 4.2.1.46). Catalysed by dTDP-glucose 4,6-dehydratase: rfbB (IPZ59_12105).
(3) dTDP-4-oxo-6-deoxy-D-glucose <=> dTDP-4-dehydro-beta-L-rhamnose (R06514, EC 5.1.3.13). Catalysed by dTDP-4-dehydrorhamnose 3,5-epimerase: rfbC (IPZ59_03980).
(4) dTDP-4-dehydro-beta-L-rhamnose <=> dTDP-L-rhamnose. dTDP-L-rhamnose + NADP+ <=> dTDP-4-dehydro-beta-L-rhamnose + NADPH + H+ (R02777, EC 1.1.1.133). Catalysed by dTDP-4-dehydrorhamnose reductase: IPZ59_01035, rfbD (IPZ59_17215).

Reaction sequence 11:
(1) beta-Carotene <=> Echinenone. beta-Carotene + 2 Reduced acceptor + 2 Oxygen <=> Echinenone + 2 Acceptor + 3 H2O (R05345, EC 1.14.99.63). Catalysed by beta-carotene/zeaxanthin 4-ketolase: IPZ59_03515.
(2) Echinenone <=> Canthaxanthin. Echinenone + 2 Reduced acceptor + 2 Oxygen <=> Canthaxanthin + 2 Acceptor + 3 H2O (R07563, EC 1.14.99.63). Catalysed by beta-carotene/zeaxanthin 4-ketolase: IPZ59_03515.
(3) Canthaxanthin <=> Phoenicoxanthin. Canthaxanthin + 2 Reduced ferredoxin + H+ + Oxygen <=> Phoenicoxanthin + 2 Oxidized ferredoxin + H2O (R07568, EC 1.14.15.24). Catalysed by beta-carotene 3-hydroxylase: IPZ59_03485.
(4) Phoenicoxanthin <=> Astaxanthin. Phoenicoxanthin + 2 Reduced ferredoxin + H+ + Oxygen <=> Astaxanthin + 2 Oxidized ferredoxin + H2O (R07572, EC 1.14.15.24). Catalysed by beta-carotene 3-hydroxylase: IPZ59_03485.

Reaction sequence 12:
(1) Lycopene <=> gamma-Carotene (R05341, EC 5.5.1.19). Catalysed by lycopene beta-cyclase: IPZ59_03660, IPZ59_15075.
(2) gamma-Carotene <=> beta-Carotene (R03824, EC 5.5.1.19). Catalysed by lycopene beta-cyclase: IPZ59_03660, IPZ59_15075.
(3) beta-Carotene <=> beta-Cryptoxanthin. beta-Carotene + 2 Reduced ferredoxin + H+ + Oxygen <=> beta-Cryptoxanthin + 2 Oxidized ferredoxin + H2O (R07558, EC 1.14.15.24). Catalysed by beta-carotene 3-hydroxylase: IPZ59_03485.
(4) beta-Cryptoxanthin <=> Zeaxanthin. beta-Cryptoxanthin + 2 Reduced ferredoxin + H+ + Oxygen <=> Zeaxanthin + 2 Oxidized ferredoxin + H2O (R07559, EC 1.14.15.24). Catalysed by beta-carotene 3-hydroxylase: IPZ59_03485.

Reaction sequence 13 (genes listed for only part of it):
(1) GTP <=> 2,5-Diamino-6-(5-phospho-D-ribosylamino)pyrimidin-4(3H)-one. GTP + 4 H2O <=> Formate + 2,5-Diamino-6-(5-phospho-D-ribosylamino)pyrimidin-4(3H)-one + 2 Orthophosphate (R00425, EC 3.5.4.25). Catalysed by 3,4-dihydroxy 2-butanone 4-phosphate synthase / GTP cyclohydrolase II: IPZ59_17360.
(2) 2,5-Diamino-6-(5-phospho-D-ribosylamino)pyrimidin-4(3H)-one <=> 5-Amino-6-(5'-phosphoribosylamino)uracil. 2,5-Diamino-6-(5-phospho-D-ribosylamino)pyrimidin-4(3H)-one + H2O <=> 5-Amino-6-(5'-phosphoribosylamino)uracil + Ammonia (R03459, EC 3.5.4.26). Catalysed by diaminohydroxyphosphoribosylaminopyrimidine deaminase / 5-amino-6-(5-phosphoribosylamino)uracil reductase: ribD (IPZ59_07115).
(3) 5-Amino-6-(5'-phosphoribosylamino)uracil <=> 5-Amino-6-(5'-phospho-D-ribitylamino)uracil. 5-Amino-6-(5'-phospho-D-ribitylamino)uracil + NADP+ <=> 5-Amino-6-(5'-phosphoribosylamino)uracil + NADPH + H+ (R03458, EC 1.1.1.193). Catalysed by diaminohydroxyphosphoribosylaminopyrimidine deaminase / 5-amino-6-(5-phosphoribosylamino)uracil reductase: ribD.
(4) 5-Amino-6-(5'-phospho-D-ribitylamino)uracil <=> 5-Amino-6-(1-D-ribitylamino)uracil. Reaction R07280. No gene is listed for this step.
(5) New starting compound: D-Ribulose 5-phosphate <=> L-3,4-Dihydroxybutan-2-one 4-phosphate. D-Ribulose 5-phosphate <=> L-3,4-Dihydroxybutan-2-one 4-phosphate + Formate (R07281, EC 4.1.99.12). Catalysed by 3,4-dihydroxy 2-butanone 4-phosphate synthase / GTP cyclohydrolase II: IPZ59_17360.
(6) 5-Amino-6-(1-D-ribitylamino)uracil + L-3,4-Dihydroxybutan-2-one 4-phosphate <=> 6,7-Dimethyl-8-(D-ribityl)lumazine. 5-Amino-6-(1-D-ribitylamino)uracil + L-3,4-Dihydroxybutan-2-one 4-phosphate <=> 6,7-Dimethyl-8-(D-ribityl)lumazine + 2 H2O + Orthophosphate (R04457, EC 2.5.1.78). Catalysed by 6,7-dimethyl-8-ribityllumazine synthase: IPZ59_07890.
(7) 6,7-Dimethyl-8-(D-ribityl)lumazine <=> Riboflavin. 2 6,7-Dimethyl-8-(D-ribityl)lumazine <=> Riboflavin + 5-Amino-6-(1-D-ribitylamino)uracil (R00066, EC 2.5.1.9). Catalysed by riboflavin synthase: IPZ59_16070.
(8) Riboflavin <=> FMN. ATP + Riboflavin <=> ADP + FMN (R00549, EC 2.7.1.26). Catalysed by riboflavin kinase / FMN adenylyltransferase: IPZ59_11645.
(9) FMN <=> FAD. ATP + FMN <=> Diphosphate + FAD (R00161, EC 2.7.7.2). Catalysed by riboflavin kinase / FMN adenylyltransferase: IPZ59_11645.

Reaction sequence 14 (genes listed for only part of it):
(1) Chorismate <=> Isochorismate (R01717, EC 5.4.4.2). Catalysed by isochorismate synthase: IPZ59_10255.
(2) Isochorismate <=> 2-Succinyl-5-enolpyruvyl-6-hydroxy-3-cyclohexene-1-carboxylate. Isochorismate + 2-Oxoglutarate <=> 2-Succinyl-5-enolpyruvyl-6-hydroxy-3-cyclohexene-1-carboxylate + CO2 (R08165, EC 2.2.1.9). Catalysed by 2-succinyl-5-enolpyruvyl-6-hydroxy-3-cyclohexene-1-carboxylate synthase: menD (IPZ59_10250).
(3) 2-Succinyl-5-enolpyruvyl-6-hydroxy-3-cyclohexene-1-carboxylate <=> (1R,6R)-6-Hydroxy-2-succinylcyclohexa-2,4-diene-1-carboxylate. Reaction R08166. No gene is listed for this step.
(4) (1R,6R)-6-Hydroxy-2-succinylcyclohexa-2,4-diene-1-carboxylate <=> 2-Succinylbenzoate. 2-Succinylbenzoate + H2O <=> (1R,6R)-6-Hydroxy-2-succinylcyclohexa-2,4-diene-1-carboxylate (R04031, EC 4.2.1.113). Catalysed by o-succinylbenzoate synthase: IPZ59_14710.
(5) 2-Succinylbenzoate <=> 2-Succinylbenzoyl-CoA. ATP + 2-Succinylbenzoate + CoA <=> AMP + Diphosphate + 2-Succinylbenzoyl-CoA (R04030, EC 6.2.1.26). Catalysed by o-succinylbenzoate---CoA ligase: IPZ59_17545.
(6) 2-Succinylbenzoyl-CoA <=> 1,4-Dihydroxy-2-naphthoyl-CoA. 2-Succinylbenzoyl-CoA <=> 1,4-Dihydroxy-2-naphthoyl-CoA + H2O (R07263, EC 4.1.3.36). Catalysed by naphthoate synthase: IPZ59_17540.
(7) 1,4-Dihydroxy-2-naphthoyl-CoA <=> 1,4-Dihydroxy-2-naphthoate. 1,4-Dihydroxy-2-naphthoyl-CoA + H2O <=> 1,4-Dihydroxy-2-naphthoate + CoA (R07262, EC 3.1.2.28). Catalysed by 1,4-dihydroxy-2-naphthoyl-CoA hydrolase: IPZ59_10260.
(8) 1,4-Dihydroxy-2-naphthoate + all-trans-Polyprenyl diphosphate <=> Demethylmenaquinol. all-trans-Polyprenyl diphosphate + 1,4-Dihydroxy-2-naphthoate <=> Demethylmenaquinol + Diphosphate + CO2 (R10757, EC 2.5.1.74). Catalysed by 1,4-dihydroxy-2-naphthoate polyprenyltransferase: IPZ59_11465.
(9) Demethylmenaquinol <=> Menaquinol. Demethylmenaquinol + S-Adenosyl-L-methionine <=> Menaquinol + S-Adenosyl-L-homocysteine (R09736, EC 2.1.1.163). Catalysed by demethylmenaquinone methyltransferase / 2-methoxy-6-polyprenyl-1,4-benzoquinol methylase: ubiE (IPZ59_08790).

Reaction sequence 15:
(1) D-Glyceraldehyde 3-phosphate + Pyruvate <=> 1-Deoxy-D-xylulose 5-phosphate. Pyruvate + D-Glyceraldehyde 3-phosphate <=> 1-Deoxy-D-xylulose 5-phosphate + CO2 (R05636, EC 2.2.1.7). Catalysed by 1-deoxy-D-xylulose-5-phosphate synthase: IPZ59_03325.
(2) 1-Deoxy-D-xylulose 5-phosphate <=> 2-C-Methyl-D-erythritol 4-phosphate. 2-C-Methyl-D-erythritol 4-phosphate + NADP+ <=> 1-Deoxy-D-xylulose 5-phosphate + NADPH + H+ (R05688, EC 1.1.1.267). Catalysed by 1-deoxy-D-xylulose-5-phosphate reductoisomerase: IPZ59_09995.
(3) 2-C-Methyl-D-erythritol 4-phosphate <=> 4-(Cytidine 5'-diphospho)-2-C-methyl-D-erythritol. 2-C-Methyl-D-erythritol 4-phosphate + CTP <=> 4-(Cytidine 5'-diphospho)-2-C-methyl-D-erythritol + Diphosphate (R05633, EC 2.7.7.60). Catalysed by 2-C-methyl-D-erythritol 4-phosphate cytidylyltransferase: IPZ59_01370.
(4) 4-(Cytidine 5'-diphospho)-2-C-methyl-D-erythritol <=> 2-Phospho-4-(cytidine 5'-diphospho)-2-C-methyl-D-erythritol. 4-(Cytidine 5'-diphospho)-2-C-methyl-D-erythritol + ATP <=> 2-Phospho-4-(cytidine 5'-diphospho)-2-C-methyl-D-erythritol + ADP (R05634, EC 2.7.1.148). Catalysed by 4-diphosphocytidyl-2-C-methyl-D-erythritol kinase: IPZ59_02440.
(5) 2-Phospho-4-(cytidine 5'-diphospho)-2-C-methyl-D-erythritol <=> 2-C-Methyl-D-erythritol 2,4-cyclodiphosphate. 2-Phospho-4-(cytidine 5'-diphospho)-2-C-methyl-D-erythritol <=> 2-C-Methyl-D-erythritol 2,4-cyclodiphosphate + CMP (R05637, EC 4.6.1.12). Catalysed by 2-C-methyl-D-erythritol 2,4-cyclodiphosphate synthase: IPZ59_07800.

This pathway is Biosynthesis of secondary metabolites - Mongoliitalea daihaiensis.
KEGG pathway mda01110
Class: Pathway map
